Path2Models BMID000000142106: Lysine biosynthesis
Organism: Lawsonia intracellularis N343
10 reactions and 9 genes.
The model assigns no subsystems; reactions are grouped by the KEGG pathway of their KEGG reaction, so a group may be only a fragment of its pathway. Arrows are two-way because the pipeline did not curate directions.

1. ATP:L-aspartate 4-phosphotransferase, EC 2.7.2.4
   ATP + L-aspartate(1-) <-> 4-phosphonato-L-aspartic acid(2-) + ADP  (intracellular)
   Genes: LAW_RS05480 [LAW_01039]
   KEGG R00480

2. L-Aspartate-4-semialdehyde:NADP+ oxidoreductase (phosphorylating), EC 1.2.1.11
   H(+) + 4-phosphonato-L-aspartic acid(2-) + NADPH <-> L-aspartate 4-semialdehyde + NADP(+) + phosphate  (intracellular)
   Genes: LAW_RS05200 [LAW_00984]
   KEGG R02291

3. L-aspartate-4-semialdehyde hydro-lyase [adding pyruvate and cyclizing; (2S,4S)-4-hydroxy-2,3,4,5-tetrahydrodipicolinate-forming], EC 4.3.3.-, 4.3.3.7
   pyruvate + L-aspartate 4-semialdehyde <-> H(+) + H2O + (4S)-4-hydroxy-2,3,4,5-tetrahydro-(2S)-dipicolinate  (intracellular)
   Genes: dapA [LAW_00925]
   KEGG R10147

4. 2,3,4,5-Tetrahydrodipicolinate:NADP+ oxidoreductase, EC 1.3.1.26
   H(+) + NADPH + (S)-2,3-dihydrodipicolinate <-> (S)-2,3,4,5-tetrahydrodipicolinate(2-) + NADP(+)  (intracellular)
   Genes: dapB [LAW_00251]
   KEGG R04199

5. LL-2,6-diaminoheptanedioate:2-oxoglutarate aminotransferase, EC 2.6.1.83
   H(+) + H2O + (S)-2,3,4,5-tetrahydrodipicolinate(2-) + L-glutamate <-> 2-oxoglutarate + (2S,6S)-2,6-diaminopimelic acid dizwitterion  (intracellular)
   Genes: LAW_RS02400 [LAW_00450]
   KEGG R07613

6. LL-2,6-Diaminoheptanedioate 2-epimerase, EC 5.1.1.7
   (2S,6S)-2,6-diaminopimelic acid dizwitterion <-> meso-2,6-diaminopimelic acid dizwitterion  (intracellular)
   Genes: dapF [LAW_00924]
   KEGG R02735

7. meso-2,6-diaminoheptanedioate carboxy-lyase (L-lysine-forming), EC 4.1.1.20
   H(+) + meso-2,6-diaminopimelic acid dizwitterion <-> CO(2) + L-lysinium(1+)  (intracellular)
   Genes: lysA [LAW_00571]
   KEGG R00451

8. UDP-N-acetylmuramoyl-L-alanyl-D-glutamate:(L)-meso-2,6-diaminoheptanedioate gamma-ligase (ADP-forming), EC 6.3.2.13
   H(+) + UDP-N-acetylmuramoyl-L-alanyl-D-gamma-glutamyl-meso-2,6-diaminoheptanedioate(4-) + ADP + phosphate <-> ATP + meso-2,6-diaminopimelic acid dizwitterion + UDP-N-acetylmuramoyl-L-alanyl-D-glutamate(4-)  (intracellular)
   Genes: LAW_RS06015 [LAW_01141]
   KEGG R02788

9. 2,3,4,5-Tetrahydrodipicolinate:NAD+ oxidoreductase, EC 1.3.1.26
   H(+) + NADH(2-) + (S)-2,3-dihydrodipicolinate <-> (S)-2,3,4,5-tetrahydrodipicolinate(2-) + NAD(+)  (intracellular)
   Genes: dapB [LAW_00251]
   KEGG R04198

10. UDP-N-acetylmuramoyl-L-alanyl-D-glutamyl-meso-2,6-diaminoheptanedioate:D-alanyl-D-alanine ligase(ADP-forming), EC 6.3.2.10, 6.3.2.15
   H(+) + UDP-N-acetylmuramoyl-L-alanyl-D-glutamyl-6-carboxy-L-lysyl-D-alanyl-D-alanine + ADP + phosphate <-> UDP-N-acetylmuramoyl-L-alanyl-D-gamma-glutamyl-meso-2,6-diaminoheptanedioate(4-) + ATP + D-alanyl-D-alanine  (intracellular)
   Genes: LAW_RS06020 [LAW_01142]
   KEGG R04617